Generated by homology with MetaCyc database (JunGeng/Microbiota-D3): L-lysine biosynthesis III
Organism: Streptococcus sp. M143
5 reactions and 5 genes.

reaction | equation | compartment | EC | gene rule | PMID
DIHYDRODIPICSYN-RXN: 4-hydroxy-tetrahydrodipicolinate synthase | L-aspartate 4-semialdehyde + pyruvate -> (2S,4S)-4-hydroxy-2,3,4,5-tetrahydrodipicolinate + H+ + H2O | system | 4.3.3.7 | WP_000121599.1 | 20503968
RXN-14014: 4-hydroxy-tetrahydrodipicolinate reductase | (2S,4S)-4-hydroxy-2,3,4,5-tetrahydrodipicolinate + NADH-P-OR-NOP + H+ -> (S)-2,3,4,5-tetrahydrodipicolinate + NAD(P)+ + H2O | system | 1.17.1.8 | WP_000027889.1 | 4378965
DIAMINOPIMDECARB-RXN: diaminopimelate decarboxylase | meso-diaminopimelate + H+ -> CO2 + L-lysine | system | 4.1.1.20 | WP_000856541.1 | -
ASPARTATEKIN-RXN: aspartate kinase;aspartokinase | ATP + L-aspartate -> ADP + L-aspartyl-4-phosphate | system | 2.7.2.4 | WP_000869650.1 | -
ASPARTATE-SEMIALDEHYDE-DEHYDROGENASE-RXN: aspartate semialdehyde dehydrogenase;aspartate-beta-semialdehyde dehydrogenase;aspartate-semialdehyde dehydrogenase | L-aspartate 4-semialdehyde + NADP+ + phosphate <-> L-aspartyl-4-phosphate + NADPH + H+ | system | 1.2.1.11 | WP_000542484.1 | -

Genes: WP_000121599.1, WP_000856541.1, WP_000027889.1, WP_000869650.1, WP_000542484.1